Inorganic Ion Transport and Metabolism in Plasmodium cynomolgi strain B
Subsystem of Plasmodium cynomolgi strain B_GCF_000321355.1.faa (wupeng1998/PEAR), a genome-scale metabolic model of Plasmodium cynomolgi strain B. It holds 12 reactions and 3 genes.
The model file names no subsystems; reactions are grouped by the subsystem or pathway that their identifiers have in BiGG, VMH, KEGG or MetaCyc, so a group may be only a fragment of its pathway.

1. Cadmium (+2) transport in via permease (no H+) (CD2tpp)
   Cadmium [periplasm] => Cadmium [cytosol]
   Rhea 28707, 28708; MetaNetX MNXR96499

2. Copper transport in via permease (no H+) (CU2tpp)
   Copper [periplasm] => Copper [cytosol]
   Rhea 28703, 28704; MetaNetX MNXR96951

3. Iron (II) transport via ABC system (periplasm) (FE2abcpp)
   ATP [cytosol] + Fe2+ [periplasm] + H2O [cytosol] => ADP [cytosol] + Fe2+ [cytosol] + H+ [cytosol] + Phosphate [cytosol]
   Genes: XP_004220982.1 or XP_004224111.1
   MetaNetX MNXR99504

4. Ferroxidase (FEROc), EC 1.16.3.1
   4 Fe2+ + 4 H+ + O2 => 4 Iron (Fe3+) + 2 H2O  (cytosol)
   Rhea 11148, 11149; KEGG R00078; MetaNetX MNXR99561

5. Hydrogen sulfide oxidation (H2SO)
   Hydrogen sulfide + 2 O2 => 2 H+ + Sulfate  (cytosol)
   Genes: none (spontaneous)
   MetaNetX MNXR100493

6. Ammonia reversible transport (periplasm) (NH4tpp)
   Ammonium [periplasm] <=> Ammonium [cytosol]
   Genes: none (spontaneous)
   Rhea 28747, 28748; MetaNetX MNXR101950

7. O2 transport via diffusion (periplasm) (O2tpp)
   O2 [periplasm] <=> O2 [cytosol]
   Genes: none (spontaneous)
   MetaNetX MNXR102090

8. Zinc transport in via permease (no H+) (ZN2tpp)
   Zinc [periplasm] => Zinc [cytosol]
   Rhea 29351, 29352; MetaNetX MNXR105280

9. Magnesium (Mg+2) transport in/out via proton antiport (periplasm) (MG2t3_2pp)
   2 H+ [periplasm] + Magnesium [cytosol] => 2 H+ [cytosol] + Magnesium [periplasm]
   MetaNetX MNXR101508

10. Magnesium (Mg+2) ABC transporter (ubtake, periplasm) (MG2uabcpp), EC 3.6.3.2
   ATP [cytosol] + H2O [cytosol] + Magnesium [periplasm] => ADP [cytosol] + H+ [cytosol] + Magnesium [cytosol] + Phosphate [cytosol]
   Genes: XP_004222973.1
   Rhea 10260, 10261; MetaNetX MNXR101505

Boundary reactions, extracellular space, both ways: Selenite; Selenate.